Degradation of aromatic compounds - Ralstonia pickettii 12D
KEGG pathway rpf01220
Organism: Ralstonia pickettii 12D (Prokaryotes > Bacteria > Betaproteobacteria > Ralstonia)
Derived from the reference map by orthology, which does not show that the pathway is active here.
Class: Pathway map

Catechol meta-cleavage, catechol => acetyl-CoA / 4-methylcatechol => propanoyl-CoA (module M00569, complete in this genome)
(1) Catechol => 2-Hydroxymuconate semialdehyde. Catechol + Oxygen <=> 2-Hydroxymuconate semialdehyde (R00816, EC 1.13.11.2). Catalysed by catechol 2,3-dioxygenase: Rpic12D_3548.
(2) 2-Hydroxymuconate semialdehyde => 2-Hydroxymuconate. 2-Hydroxymuconate semialdehyde + NAD+ + H2O <=> 2-Hydroxymuconate + NADH + H+ (R02762, EC 1.2.1.85). Catalysed by aminomuconate-semialdehyde/2-hydroxymuconate-6-semialdehyde dehydrogenase: Rpic12D_3546.
(3) 2-Hydroxymuconate <=> gamma-Oxalocrotonate (R03966, EC 5.3.2.6). Catalysed by 4-oxalocrotonate tautomerase: Rpic12D_0823, Rpic12D_3540, Rpic12D_3847.
(4) gamma-Oxalocrotonate => 2-Hydroxy-2,4-pentadienoate. gamma-Oxalocrotonate <=> 2-Hydroxy-2,4-pentadienoate + CO2 (R02602, EC 4.1.1.77). Catalysed by 2-oxo-3-hexenedioate decarboxylase: Rpic12D_3543.
- Alternative to steps 2-4: 2-Hydroxymuconate semialdehyde => 2-Hydroxy-2,4-pentadienoate. 2-Hydroxy-2,4-pentadienoate + Formate <=> 2-Hydroxymuconate semialdehyde + H2O (R02604, EC 3.7.1.9). Catalysed by 2-hydroxymuconate-semialdehyde hydrolase: Rpic12D_3545.
(5) 2-Hydroxy-2,4-pentadienoate => 4-Hydroxy-2-oxopentanoate. 2-Hydroxy-2,4-pentadienoate + H2O <=> 4-Hydroxy-2-oxopentanoate (R02601, EC 4.2.1.80). Catalysed by 2-oxopent-4-enoate/cis-2-oxohex-4-enoate hydratase: Rpic12D_3544.
(6) 4-Hydroxy-2-oxopentanoate => Pyruvate + Acetaldehyde. Acetaldehyde + Pyruvate <=> 4-Hydroxy-2-oxopentanoate (R00750, EC 4.1.3.39). Catalysed by 4-hydroxy-2-oxovalerate/4-hydroxy-2-oxohexanoate aldolase: Rpic12D_3541.
(7) Acetaldehyde => Acetyl-CoA. Acetaldehyde + CoA + NAD+ <=> Acetyl-CoA + NADH + H+ (R00228, EC 1.2.1.10). Catalysed by acetaldehyde/propanal dehydrogenase: Rpic12D_3542.
(8) New starting compound: 4-Methylcatechol => 2-Hydroxy-5-methyl-cis,cis-muconic semialdehyde. 4-Methylcatechol + Oxygen <=> 2-Hydroxy-5-methyl-cis,cis-muconic semialdehyde (R05295, EC 1.13.11.2). Catalysed by catechol 2,3-dioxygenase: Rpic12D_3548.
(9) 2-Hydroxy-5-methyl-cis,cis-muconic semialdehyde => 2-Hydroxy-5-methyl-cis,cis-muconate. 2-Hydroxy-5-methyl-cis,cis-muconic semialdehyde + NAD+ + H2O <=> 2-Hydroxy-5-methyl-cis,cis-muconate + NADH + H+ (R05353, EC 1.2.1.85). Catalysed by aminomuconate-semialdehyde/2-hydroxymuconate-6-semialdehyde dehydrogenase: Rpic12D_3546.
(10) 2-Hydroxy-5-methyl-cis,cis-muconate <=> 2-Oxo-5-methyl-cis-muconate (R05389, EC 5.3.2.6). Catalysed by 4-oxalocrotonate tautomerase: Rpic12D_0823, Rpic12D_3540, Rpic12D_3847.
(11) 2-Oxo-5-methyl-cis-muconate => 2-Hydroxy-cis-hex-2,4-dienoate. 2-Oxo-5-methyl-cis-muconate <=> 2-Hydroxy-cis-hex-2,4-dienoate + CO2 (R05374, EC 4.1.1.77). Catalysed by 2-oxo-3-hexenedioate decarboxylase: Rpic12D_3543.
- Alternative to steps 9-11: 2-Hydroxy-5-methyl-cis,cis-muconic semialdehyde => 2-Hydroxy-cis-hex-2,4-dienoate. 2-Hydroxy-5-methyl-cis,cis-muconic semialdehyde + H2O <=> Formate + 2-Hydroxy-cis-hex-2,4-dienoate (R05865, EC 3.7.1.9). Catalysed by 2-hydroxymuconate-semialdehyde hydrolase: Rpic12D_3545.
(12) 2-Hydroxy-cis-hex-2,4-dienoate => 4-Hydroxy-2-oxohexanoic acid. 2-Hydroxy-cis-hex-2,4-dienoate + H2O <=> 4-Hydroxy-2-oxohexanoic acid (R05864, EC 4.2.1.132). Catalysed by 2-oxopent-4-enoate/cis-2-oxohex-4-enoate hydratase: Rpic12D_3544.
(13) 4-Hydroxy-2-oxohexanoic acid => Pyruvate + Propanal. Propanal + Pyruvate <=> 4-Hydroxy-2-oxohexanoic acid (R05298, EC 4.1.3.43). Catalysed by 4-hydroxy-2-oxovalerate/4-hydroxy-2-oxohexanoate aldolase: Rpic12D_3541.
(14) Propanal => Propanoyl-CoA. Propanal + NAD+ + CoA <=> Propanoyl-CoA + NADH + H+ (R09097, EC 1.2.1.87). Catalysed by acetaldehyde/propanal dehydrogenase: Rpic12D_3542.

Benzoate degradation, benzoate => catechol / methylbenzoate => methylcatechol (module M00551, complete in this genome)
(1) Benzoate => (1R,6S)-1,6-Dihydroxycyclohexa-2,4-diene-1-carboxylate. Benzoate + NADH + H+ + Oxygen <=> (1R,6S)-1,6-Dihydroxycyclohexa-2,4-diene-1-carboxylate + NAD+ (R05621, EC 1.14.12.10). Catalysed by benzoate/toluate 1,2-dioxygenase subunit alpha: Rpic12D_1428; benzoate/toluate 1,2-dioxygenase subunit beta: Rpic12D_1429; benzoate/toluate 1,2-dioxygenase reductase component: Rpic12D_1430.
(2) (1R,6S)-1,6-Dihydroxycyclohexa-2,4-diene-1-carboxylate => Catechol. (1R,6S)-1,6-Dihydroxycyclohexa-2,4-diene-1-carboxylate + NAD+ <=> Catechol + NADH + CO2 + H+ (R00813, EC 1.3.1.25). Catalysed by dihydroxycyclohexadiene carboxylate dehydrogenase: Rpic12D_1431.
(3) New starting compound: Toluate => cis-1,2-Dihydroxy-4-methylcyclohexa-3,5-diene-1-carboxylate. Toluate + Oxygen + NADH + H+ <=> cis-1,2-Dihydroxy-4-methylcyclohexa-3,5-diene-1-carboxylate + NAD+ (R05290, EC 1.14.12.-). Catalysed by benzoate/toluate 1,2-dioxygenase subunit alpha: Rpic12D_1428; benzoate/toluate 1,2-dioxygenase subunit beta: Rpic12D_1429; benzoate/toluate 1,2-dioxygenase reductase component: Rpic12D_1430.
(4) cis-1,2-Dihydroxy-4-methylcyclohexa-3,5-diene-1-carboxylate => 4-Methylcatechol. cis-1,2-Dihydroxy-4-methylcyclohexa-3,5-diene-1-carboxylate + NAD+ <=> 4-Methylcatechol + CO2 + NADH + H+ (R05292, EC 1.3.1.67). Catalysed by dihydroxycyclohexadiene carboxylate dehydrogenase: Rpic12D_1431.
(5) New starting compound: o-Toluate => 1,2-Dihydroxy-6-methylcyclohexa-3,5-dienecarboxylate. o-Toluate + Oxygen + NADH + H+ <=> 1,2-Dihydroxy-6-methylcyclohexa-3,5-dienecarboxylate + NAD+ (R05428, EC 1.14.12.-). Catalysed by benzoate/toluate 1,2-dioxygenase subunit alpha: Rpic12D_1428; benzoate/toluate 1,2-dioxygenase subunit beta: Rpic12D_1429; benzoate/toluate 1,2-dioxygenase reductase component: Rpic12D_1430.
(6) 1,2-Dihydroxy-6-methylcyclohexa-3,5-dienecarboxylate => 2,3-Dihydroxytoluene. 1,2-Dihydroxy-6-methylcyclohexa-3,5-dienecarboxylate + NAD+ <=> 2,3-Dihydroxytoluene + NADH + CO2 + H+ (R05314, EC 1.3.1.68). Catalysed by dihydroxycyclohexadiene carboxylate dehydrogenase: Rpic12D_1431.
(7) New starting compound: m-Methylbenzoate => 1,6-Dihydroxy-5-methylcyclohexa-2,4-dienecarboxylate. m-Methylbenzoate + NADH + Oxygen + H+ <=> 1,6-Dihydroxy-5-methylcyclohexa-2,4-dienecarboxylate + NAD+ (R05665, EC 1.14.12.-). Catalysed by benzoate/toluate 1,2-dioxygenase subunit alpha: Rpic12D_1428; benzoate/toluate 1,2-dioxygenase subunit beta: Rpic12D_1429; benzoate/toluate 1,2-dioxygenase reductase component: Rpic12D_1430.
(8) 1,6-Dihydroxy-5-methylcyclohexa-2,4-dienecarboxylate => 2,3-Dihydroxytoluene. 1,6-Dihydroxy-5-methylcyclohexa-2,4-dienecarboxylate + NAD+ <=> 2,3-Dihydroxytoluene + CO2 + NADH + H+ (R05309, EC 1.3.1.-). Catalysed by dihydroxycyclohexadiene carboxylate dehydrogenase: Rpic12D_1431.

Homoprotocatechuate degradation, homoprotocatechuate => 2-oxohept-3-enedioate (module M00533, complete in this genome)
(1) 3,4-Dihydroxyphenylacetate => 2-Hydroxy-5-carboxymethylmuconate semialdehyde. 3,4-Dihydroxyphenylacetate + Oxygen <=> 2-Hydroxy-5-carboxymethylmuconate semialdehyde (R03303, EC 1.13.11.15). Catalysed by 3,4-dihydroxyphenylacetate 2,3-dioxygenase: Rpic12D_1629.
(2) 2-Hydroxy-5-carboxymethylmuconate semialdehyde => 5-Carboxymethyl-2-hydroxymuconate. 2-Hydroxy-5-carboxymethylmuconate semialdehyde + NAD+ + H2O <=> 5-Carboxymethyl-2-hydroxymuconate + NADH + H+ (R04418, EC 1.2.1.60). Catalysed by 5-carboxymethyl-2-hydroxymuconic-semialdehyde dehydrogenase: Rpic12D_1630.
(3) 5-Carboxymethyl-2-hydroxymuconate <=> 5-Carboxy-2-oxohept-3-enedioate (R04379, EC 5.3.3.10). Catalysed by 5-carboxymethyl-2-hydroxymuconate isomerase: Rpic12D_1628, Rpic12D_2223.
(4) 5-Carboxy-2-oxohept-3-enedioate => 2-Hydroxyhepta-2,4-dienedioate. 5-Carboxy-2-oxohept-3-enedioate <=> 2-Hydroxyhepta-2,4-dienedioate + CO2 (R04380, EC 4.1.1.68). Catalysed by 5-oxopent-3-ene-1,2,5-tricarboxylate decarboxylase / 2-hydroxyhepta-2,4-diene-1,7-dioate isomerase: Rpic12D_1631, Rpic12D_1632.
(5) 2-Hydroxyhepta-2,4-dienedioate => 2-Oxohept-3-enedioate. 2-Oxohept-3-enedioate <=> 2-Hydroxyhepta-2,4-dienedioate (R04134, EC 5.3.3.-). Catalysed by 5-oxopent-3-ene-1,2,5-tricarboxylate decarboxylase / 2-hydroxyhepta-2,4-diene-1,7-dioate isomerase: Rpic12D_1631, Rpic12D_1632.

Catechol ortho-cleavage, catechol => 3-oxoadipate (module M00568, complete in this genome)
(1) Catechol => cis,cis-Muconate. Catechol + Oxygen <=> cis,cis-Muconate (R00817, EC 1.13.11.1). Catalysed by catechol 1,2-dioxygenase: Rpic12D_1427.
(2) cis,cis-Muconate <=> (S)-5-Oxo-2,5-dihydrofuran-2-acetate (R06989, EC 5.5.1.1). Catalysed by muconate cycloisomerase: Rpic12D_1425.
(3) (S)-5-Oxo-2,5-dihydrofuran-2-acetate <=> 2-Oxo-2,3-dihydrofuran-5-acetate (R06990, EC 5.3.3.4). Catalysed by muconolactone D-isomerase: Rpic12D_1426.
(4) 2-Oxo-2,3-dihydrofuran-5-acetate => 3-Oxoadipate. 2-Oxo-2,3-dihydrofuran-5-acetate + H2O <=> 3-Oxoadipate (R02991, EC 3.1.1.24). Catalysed by 3-oxoadipate enol-lactonase: Rpic12D_0159, Rpic12D_2062.

Benzene degradation, benzene => catechol (module M00548, complete in this genome)
(1) Benzene => Phenol. Benzene + Oxygen + NADH + H+ <=> Phenol + NAD+ + H2O (R10042, EC 1.14.13.244). Catalysed by phenol/toluene 2-monooxygenase (NADH) P3/A3: Rpic12D_3552; phenol/toluene 2-monooxygenase (NADH) P1/A1: Rpic12D_3554; phenol/toluene 2-monooxygenase (NADH) P2/A2: Rpic12D_3553; phenol/toluene 2-monooxygenase (NADH) P4/A4: Rpic12D_3551; phenol/toluene 2-monooxygenase (NADH) P5/A5: Rpic12D_3550; phenol/toluene 2-monooxygenase (NADH) P0/A0: Rpic12D_3555.
(2) Phenol => Catechol. Phenol + Oxygen + NADH + H+ <=> Catechol + NAD+ + H2O (R10043, EC 1.14.13.244). Catalysed by phenol/toluene 2-monooxygenase (NADH) P3/A3: Rpic12D_3552; phenol/toluene 2-monooxygenase (NADH) P1/A1: Rpic12D_3554; phenol/toluene 2-monooxygenase (NADH) P2/A2: Rpic12D_3553; phenol/toluene 2-monooxygenase (NADH) P4/A4: Rpic12D_3551; phenol/toluene 2-monooxygenase (NADH) P5/A5: Rpic12D_3550; phenol/toluene 2-monooxygenase (NADH) P0/A0: Rpic12D_3555.

Phthalate degradation, phthalate => protocatechuate (module M00623, complete in this genome)
(1) Phthalate => cis-4,5-Dihydroxycyclohexa-1(6),2-diene-1,2-dicarboxylate. Phthalate + Oxygen + NADH + H+ <=> cis-4,5-Dihydroxycyclohexa-1(6),2-diene-1,2-dicarboxylate + NAD+ (R03630, EC 1.14.12.7). Catalysed by phthalate 4,5-dioxygenase: Rpic12D_2779, Rpic12D_4958; phthalate 4,5-dioxygenase reductase component: Rpic12D_2786, Rpic12D_4965.
(2) cis-4,5-Dihydroxycyclohexa-1(6),2-diene-1,2-dicarboxylate => 4,5-Dihydroxyphthalate. cis-4,5-Dihydroxycyclohexa-1(6),2-diene-1,2-dicarboxylate + NAD+ <=> 4,5-Dihydroxyphthalate + NADH + H+ (R05275, EC 1.3.1.64). Catalysed by phthalate 4,5-cis-dihydrodiol dehydrogenase: Rpic12D_2780, Rpic12D_4959.
(3) 4,5-Dihydroxyphthalate => 3,4-Dihydroxybenzoate. 4,5-Dihydroxyphthalate <=> 3,4-Dihydroxybenzoate + CO2 (R01635, EC 4.1.1.55). Catalysed by 4,5-dihydroxyphthalate decarboxylase: Rpic12D_2784, Rpic12D_4963.

Toluene degradation, toluene => benzoate (module M00538, partly present)
(1) Toluene => Benzyl alcohol. Benzyl alcohol + 2 Oxidized ferredoxin + H2O <=> Toluene + Oxygen + 2 Reduced ferredoxin + 2 H+ (R02550, EC 1.14.13.-). Catalysed by toluene monooxygenase system protein A: Rpic12D_3556; toluene monooxygenase system protein B: Rpic12D_3557; toluene monooxygenase system ferredoxin subunit: Rpic12D_3558; toluene monooxygenase system protein D: Rpic12D_3559; toluene monooxygenase system protein E: Rpic12D_3560; toluene monooxygenase electron transfer component: Rpic12D_3561.
(2) Benzyl alcohol => Benzaldehyde. Reaction R01763. No gene is listed for this step.
(3) Benzaldehyde => Benzoate. Benzaldehyde + NAD+ + H2O <=> Benzoate + NADH + H+ (R01419, EC 1.2.1.28). Catalysed by benzaldehyde dehydrogenase (NAD): Rpic12D_1998.

Further reactions
- trans-3-Hydroxycinnamate => trans-2,3-Dihydroxycinnamate. trans-3-Hydroxycinnamate + Oxygen + NADH + H+ <=> trans-2,3-Dihydroxycinnamate + H2O + NAD+ (R06787, EC 1.14.13.127). Catalysed by 3-(3-hydroxy-phenyl)propionate hydroxylase: Rpic12D_4661.
- p-Tolualdehyde => Toluate. p-Tolualdehyde + NADP+ + H2O <=> Toluate + NADPH + H+ (R05289, EC 1.2.1.28). Catalysed by benzaldehyde dehydrogenase (NAD): Rpic12D_1998.
- 2-Methylbenzaldehyde => o-Toluate. 2-Methylbenzaldehyde + NADP+ + H2O <=> o-Toluate + NADPH + H+ (R05663, EC 1.2.1.28). Catalysed by benzaldehyde dehydrogenase (NAD): Rpic12D_1998.
- 3-Methylbenzaldehyde => m-Methylbenzoate. 3-Methylbenzaldehyde + NADP+ + H2O <=> m-Methylbenzoate + NADPH + H+ (R05664, EC 1.2.1.28). Catalysed by benzaldehyde dehydrogenase (NAD): Rpic12D_1998.
- 4-Methylcatechol => 3-Methyl-cis,cis-hexadienedioate. 4-Methylcatechol + Oxygen <=> 3-Methyl-cis,cis-hexadienedioate (R05299, EC 1.13.11.1). Catalysed by catechol 1,2-dioxygenase: Rpic12D_1427.
- 3-Methyl-cis,cis-hexadienedioate <=> 3-Methylmuconolactone (R09229, EC 5.5.1.1). Catalysed by muconate cycloisomerase: Rpic12D_1425.
- Toluate => cis-1,2-Dihydroxy-4-methylcyclohexa-3,5-diene-1-carboxylate. Toluate + Oxygen + NADPH + H+ <=> cis-1,2-Dihydroxy-4-methylcyclohexa-3,5-diene-1-carboxylate + NADP+ (R05291, EC 1.14.12.-). Catalysed by benzoate/toluate 1,2-dioxygenase subunit alpha: Rpic12D_1428; benzoate/toluate 1,2-dioxygenase subunit beta: Rpic12D_1429; benzoate/toluate 1,2-dioxygenase reductase component: Rpic12D_1430.
- cis-1,2-Dihydroxy-4-methylcyclohexa-3,5-diene-1-carboxylate => 4-Methylcatechol. cis-1,2-Dihydroxy-4-methylcyclohexa-3,5-diene-1-carboxylate + NADP+ <=> 4-Methylcatechol + CO2 + NADPH + H+ (R05293, EC 1.3.1.67). Catalysed by dihydroxycyclohexadiene carboxylate dehydrogenase: Rpic12D_1431.
- 3,4-Dihydroxybenzoate => 3-Carboxy-cis,cis-muconate. 3,4-Dihydroxybenzoate + Oxygen <=> 3-Carboxy-cis,cis-muconate (R01631, EC 1.13.11.3). Catalysed by protocatechuate 3,4-dioxygenase, alpha subunit: Rpic12D_1383; protocatechuate 3,4-dioxygenase, beta subunit: Rpic12D_1382.
- 3-Carboxy-cis,cis-muconate => 2-Carboxy-2,5-dihydro-5-oxofuran-2-acetate. 2-Carboxy-2,5-dihydro-5-oxofuran-2-acetate <=> 3-Carboxy-cis,cis-muconate (R03307, EC 5.5.1.2). Catalysed by 3-carboxy-cis,cis-muconate cycloisomerase: Rpic12D_2063.
- 2-Carboxy-2,5-dihydro-5-oxofuran-2-acetate => 2-Oxo-2,3-dihydrofuran-5-acetate. 2-Carboxy-2,5-dihydro-5-oxofuran-2-acetate <=> 2-Oxo-2,3-dihydrofuran-5-acetate + CO2 (R03470, EC 4.1.1.44). Catalysed by 4-carboxymuconolactone decarboxylase: Rpic12D_1399, Rpic12D_2061, Rpic12D_2083, Rpic12D_4019.
- 4-Hydroxybenzoate => 3,4-Dihydroxybenzoate. 4-Hydroxybenzoate + Oxygen + NADPH + H+ <=> 3,4-Dihydroxybenzoate + NADP+ + H2O (R01298, EC 1.14.13.2). Catalysed by p-hydroxybenzoate 3-monooxygenase: Rpic12D_2054.
- Benzoate => (1R,6S)-1,6-Dihydroxycyclohexa-2,4-diene-1-carboxylate. Benzoate + NADPH + H+ + Oxygen <=> (1R,6S)-1,6-Dihydroxycyclohexa-2,4-diene-1-carboxylate + NADP+ (R05622, EC 1.14.12.10). Catalysed by benzoate/toluate 1,2-dioxygenase subunit alpha: Rpic12D_1428; benzoate/toluate 1,2-dioxygenase subunit beta: Rpic12D_1429; benzoate/toluate 1,2-dioxygenase reductase component: Rpic12D_1430.
- 2,3-Dihydroxytoluene => 2-Hydroxy-6-keto-2,4-heptadienoate. 2,3-Dihydroxytoluene + Oxygen <=> 2-Hydroxy-6-keto-2,4-heptadienoate (R04089, EC 1.13.11.2). Catalysed by catechol 2,3-dioxygenase: Rpic12D_3548.
- Toluene => o-Cresol. Toluene + Oxygen + NADH + H+ <=> o-Cresol + NAD+ + H2O (R03560, EC 1.14.13.243). Catalysed by phenol/toluene 2-monooxygenase (NADH) P3/A3: Rpic12D_3552; phenol/toluene 2-monooxygenase (NADH) P1/A1: Rpic12D_3554; phenol/toluene 2-monooxygenase (NADH) P2/A2: Rpic12D_3553; phenol/toluene 2-monooxygenase (NADH) P4/A4: Rpic12D_3551; phenol/toluene 2-monooxygenase (NADH) P5/A5: Rpic12D_3550; phenol/toluene 2-monooxygenase (NADH) P0/A0: Rpic12D_3555.
- o-Cresol => 2,3-Dihydroxytoluene. o-Cresol + Oxygen + NADH + H+ <=> 2,3-Dihydroxytoluene + NAD+ + H2O (R03608, EC 1.14.13.243). Catalysed by phenol/toluene 2-monooxygenase (NADH) P3/A3: Rpic12D_3552; phenol/toluene 2-monooxygenase (NADH) P1/A1: Rpic12D_3554; phenol/toluene 2-monooxygenase (NADH) P2/A2: Rpic12D_3553; phenol/toluene 2-monooxygenase (NADH) P4/A4: Rpic12D_3551; phenol/toluene 2-monooxygenase (NADH) P5/A5: Rpic12D_3550; phenol/toluene 2-monooxygenase (NADH) P0/A0: Rpic12D_3555.
- Toluene => 3-Cresol. Toluene + Oxygen + NADPH + H+ <=> 3-Cresol + NADP+ + H2O (R03562, EC 1.14.13.-). Catalysed by toluene monooxygenase system protein A: Rpic12D_3556; toluene monooxygenase system protein B: Rpic12D_3557; toluene monooxygenase system ferredoxin subunit: Rpic12D_3558; toluene monooxygenase system protein D: Rpic12D_3559; toluene monooxygenase system protein E: Rpic12D_3560; toluene monooxygenase electron transfer component: Rpic12D_3561.
- 3-Hydroxybenzaldehyde => 3-Hydroxybenzoate. 3-Hydroxybenzaldehyde + NAD+ + H2O <=> 3-Hydroxybenzoate + NADH + H+ (R07667, EC 1.2.1.28). Catalysed by benzaldehyde dehydrogenase (NAD): Rpic12D_1998.
- Toluene => 4-Cresol. Toluene + NADH + H+ + Oxygen <=> 4-Cresol + NAD+ + H2O (R05666, EC 1.14.13.236). Catalysed by toluene monooxygenase system protein A: Rpic12D_3556; toluene monooxygenase system protein B: Rpic12D_3557; toluene monooxygenase system ferredoxin subunit: Rpic12D_3558; toluene monooxygenase system protein D: Rpic12D_3559; toluene monooxygenase system protein E: Rpic12D_3560; toluene monooxygenase electron transfer component: Rpic12D_3561.
- Phenol => 4-Hydroxybenzoate. 4-Hydroxybenzoate <=> Phenol + CO2 (R01238, EC 4.1.1.61). Catalysed by flavin prenyltransferase: Rpic12D_2802.
- epsilon-Caprolactone => 6-Hydroxyhexanoic acid. epsilon-Caprolactone + H2O <=> 6-Hydroxyhexanoic acid (R03751, EC 3.1.1.17). Catalysed by gluconolactonase: Rpic12D_4098, Rpic12D_4154.
- 3-Vinylcatechol => 2-Hydroxy-6-oxoocta-2,4,7-trienoate. 3-Vinylcatechol + Oxygen <=> 2-Hydroxy-6-oxoocta-2,4,7-trienoate (R05404, EC 1.13.11.2). Catalysed by catechol 2,3-dioxygenase: Rpic12D_3548.
- 2-Hydroxy-6-oxoocta-2,4,7-trienoate => Acrylic acid + 2-Hydroxy-2,4-pentadienoate. 2-Hydroxy-6-oxoocta-2,4,7-trienoate + H2O <=> 2-Hydroxy-2,4-pentadienoate + Acrylic acid (R05362, EC 3.7.1.9). Catalysed by 2-hydroxymuconate-semialdehyde hydrolase: Rpic12D_3545.
- 3-(3-Hydroxyphenyl)propanoic acid => 3-(2,3-Dihydroxyphenyl)propanoate. 3-(3-Hydroxyphenyl)propanoic acid + Oxygen + NADH + H+ <=> 3-(2,3-Dihydroxyphenyl)propanoate + H2O + NAD+ (R06786, EC 1.14.13.127). Catalysed by 3-(3-hydroxy-phenyl)propionate hydroxylase: Rpic12D_4661.
- 1-Hydroxymethylnaphthalene => 1-Naphthaldehyde. 1-Hydroxymethylnaphthalene + NAD+ <=> 1-Naphthaldehyde + NADH + H+ (R06917, EC 1.1.1.1). Catalysed by S-(hydroxymethyl)glutathione dehydrogenase / alcohol dehydrogenase: Rpic12D_0522; alcohol dehydrogenase, propanol-preferring: Rpic12D_4570.
- (2-Naphthyl)methanol => 2-Naphthaldehyde. (2-Naphthyl)methanol + NAD+ <=> 2-Naphthaldehyde + NADH + H+ (R06927, EC 1.1.1.1). Catalysed by S-(hydroxymethyl)glutathione dehydrogenase / alcohol dehydrogenase: Rpic12D_0522; alcohol dehydrogenase, propanol-preferring: Rpic12D_4570.
- 2-Fluorobenzoate => 6-Fluorocyclohexadiene-cis,cis-1,2-diol-1-carboxylate. 2-Fluorobenzoate + NADH + H+ + Oxygen <=> 6-Fluorocyclohexadiene-cis,cis-1,2-diol-1-carboxylate + NAD+ (R08101, EC 1.14.12.10). Catalysed by benzoate/toluate 1,2-dioxygenase subunit alpha: Rpic12D_1428; benzoate/toluate 1,2-dioxygenase subunit beta: Rpic12D_1429; benzoate/toluate 1,2-dioxygenase reductase component: Rpic12D_1430.
- 3-Fluorobenzoate => 5-Fluorocyclohexadiene-cis,cis-1,2-diol-1-carboxylate. 3-Fluorobenzoate + NADH + H+ + Oxygen <=> 5-Fluorocyclohexadiene-cis,cis-1,2-diol-1-carboxylate + NAD+ (R08109, EC 1.14.12.10). Catalysed by benzoate/toluate 1,2-dioxygenase subunit alpha: Rpic12D_1428; benzoate/toluate 1,2-dioxygenase subunit beta: Rpic12D_1429; benzoate/toluate 1,2-dioxygenase reductase component: Rpic12D_1430.
- 5-Fluorocyclohexadiene-cis,cis-1,2-diol-1-carboxylate => 4-Fluorocatechol. 5-Fluorocyclohexadiene-cis,cis-1,2-diol-1-carboxylate + NAD+ <=> 4-Fluorocatechol + NADH + CO2 + H+ (R08112, EC 1.3.1.25). Catalysed by dihydroxycyclohexadiene carboxylate dehydrogenase: Rpic12D_1431.
- 4-Fluorobenzoate => 4-Fluorocyclohexadiene-cis,cis-1,2-diol-1-carboxylate. 4-Fluorobenzoate + NADH + H+ + Oxygen <=> 4-Fluorocyclohexadiene-cis,cis-1,2-diol-1-carboxylate + NAD+ (R08110, EC 1.14.12.10). Catalysed by benzoate/toluate 1,2-dioxygenase subunit alpha: Rpic12D_1428; benzoate/toluate 1,2-dioxygenase subunit beta: Rpic12D_1429; benzoate/toluate 1,2-dioxygenase reductase component: Rpic12D_1430.
- 4-Fluorocyclohexadiene-cis,cis-1,2-diol-1-carboxylate => 4-Fluorocatechol. 4-Fluorocyclohexadiene-cis,cis-1,2-diol-1-carboxylate + NAD+ <=> 4-Fluorocatechol + NADH + CO2 + H+ (R08113, EC 1.3.1.25). Catalysed by dihydroxycyclohexadiene carboxylate dehydrogenase: Rpic12D_1431.

Modules complete in this genome
- Homoprotocatechuate degradation, homoprotocatechuate => 2-oxohept-3-enedioate (M00533)
- Benzene degradation, benzene => catechol (M00548)
- Benzoate degradation, benzoate => catechol / methylbenzoate => methylcatechol (M00551)
- Catechol ortho-cleavage, catechol => 3-oxoadipate (M00568)
- Catechol meta-cleavage, catechol => acetyl-CoA / 4-methylcatechol => propanoyl-CoA (M00569)
- Phthalate degradation, phthalate => protocatechuate (M00623)
